One subsystem of KBase model GCF_000012305.1, a genome-scale metabolic model of Psychrobacter arcticus 273-4: 3 reactions and 3 genes.
The model file names no subsystems; reactions are grouped by the subsystem or pathway that their identifiers have in BiGG, VMH, KEGG or MetaCyc, so a group may be only a fragment of its pathway.

1. UDP-N-acetylmuramate:L-alanine ligase (ADP-forming), EC 6.3.2.8
   ATP + L-Alanine + UDP-MurNAc => ADP + Phosphate + H+ + UDP-N-acetylmuramoyl-L-alanine  (cytosol)
   Genes: PSYC_RS09060

2. UDP-N-acetylmuramoyl-L-alanine:D-glutamate ligase(ADP-forming), EC 6.3.2.9
   ATP + D-Glutamate + UDP-N-acetylmuramoyl-L-alanine => ADP + Phosphate + H+ + UDP-N-acetylmuramoyl-L-alanyl-D-glutamate  (cytosol)
   Genes: PSYC_RS10560

3. glutamate racemase, EC 5.1.1.3
   L-Glutamate <=> D-Glutamate  (cytosol)
   Genes: PSYC_RS10105

Genes: PSYC_RS09060, PSYC_RS10560, PSYC_RS10105

Subsystem: D-Glutamine and D-glutamate metabolism